Pentose phosphate pathway in Mycoplasma hyopneumoniae (strain 7448)
Subsystem of Path2Models BMID000000140231, a genome-scale metabolic model of Mycoplasma hyopneumoniae (strain 7448). It holds 15 reactions and 22 genes.
The model assigns no subsystems; reactions are grouped by the KEGG pathway of their KEGG reaction, so a group may be only a fragment of its pathway. Arrows are two-way because the pipeline did not curate directions.

1. D-fructose-1,6-bisphosphate D-glyceraldehyde-3-phosphate-lyase (glycerone-phosphate-forming), EC 4.1.2.13
   D-fructofuranose 1,6-bisphosphate(4-) ⇌ D-glyceraldehyde 3-phosphate + glycerone phosphate  (intracellular)
   Genes: MHP7448_0014 or MHP7448_0573 or MetaCyc_GHZR_14_MONOMER or MetaCyc_GHZR_594_MONOMER
   KEGG R01068, R01070

2. 2-deoxy-D-ribose-5-phosphate acetaldehyde-lyase (D-glyceraldehyde-3-phosphate-forming), EC 4.1.2.4
   D-glyceraldehyde 3-phosphate + acetaldehyde ⇌ 2-deoxy-D-ribofuranose 5-phosphate(2-)  (intracellular)
   Genes: MHP7448_0527 or MetaCyc_GHZR_548_MONOMER
   KEGG R01066

3. 2-deoxy-D-ribose 1-phosphate 1,5-phosphomutase, EC 5.4.2.7
   2-deoxy-alpha-D-ribose 1-phosphate(2-) ⇌ 2-deoxy-D-ribofuranose 5-phosphate(2-)  (intracellular)
   Genes: MHP7448_0161 or MetaCyc_GHZR_176_MONOMER
   KEGG R02749

4. Sedoheptulose-7-phosphate:D-glyceraldehyde-3-phosphate glycolaldehyde transferase, EC 2.2.1.1
   sedoheptulose 7-phosphate(2-) + D-glyceraldehyde 3-phosphate ⇌ D-xylulose 5-phosphate(2-) + D-ribose 5-phosphate  (intracellular)
   Genes: MHP7448_0428 or MetaCyc_GHZR_446_MONOMER
   KEGG R01641

5. ATP:D-ribose-5-phosphate diphosphotransferase, EC 2.7.6.1
   H(+) + AMP + 5-phosphoribosyl diphosphate ⇌ ATP + D-ribose 5-phosphate  (intracellular)
   Genes: MHP7448_0654 or MetaCyc_GHZR_679_MONOMER
   KEGG R01049

6. D-Ribose 1,5-phosphomutase, EC 5.4.2.2, 5.4.2.7
   alpha-D-ribose 1-phosphate(2-) ⇌ D-ribose 5-phosphate  (intracellular)
   Genes: MHP7448_0161 or MetaCyc_GHZR_176_MONOMER
   KEGG R01057

7. D-ribose-5-phosphate aldose-ketose-isomerase, EC 5.3.1.20, 5.3.1.6
   D-ribulose 5-phosphate(2-) ⇌ D-ribose 5-phosphate  (intracellular)
   Genes: MHP7448_0577 or MetaCyc_GHZR_598_MONOMER
   KEGG R01056

8. D-Ribulose-5-phosphate 3-epimerase, EC 5.1.3.1
   D-xylulose 5-phosphate(2-) ⇌ D-ribulose 5-phosphate(2-)  (intracellular)
   Genes: MHP7448_0151 or MHP7448_0557 or MetaCyc_GHZR_578_MONOMER or MetaCyc_GHZR_166_MONOMER
   KEGG R01529

9. D-Fructose 6-phosphate:D-glyceraldehyde-3-phosphate glycolaldehyde transferase, EC 2.2.1.1
   D-xylulose 5-phosphate(2-) + D-erythrose 4-phosphate(2-) ⇌ D-glyceraldehyde 3-phosphate + beta-D-fructofuranose 6-phosphate(2-)  (intracellular)
   Genes: MHP7448_0428 or MetaCyc_GHZR_446_MONOMER
   KEGG R01067, R01830

10. sedoheptulose-7-phosphate:D-glyceraldehyde-3-phosphate glyceronetransferase, EC 2.2.1.2
   D-erythrose 4-phosphate(2-) + beta-D-fructofuranose 6-phosphate(2-) ⇌ sedoheptulose 7-phosphate(2-) + D-glyceraldehyde 3-phosphate  (intracellular)
   KEGG R01827, R08575

11. ATP:D-fructose-6-phosphate 1-phosphotransferase, EC 2.7.1.11
   H(+) + D-fructofuranose 1,6-bisphosphate(4-) + ADP ⇌ ATP + beta-D-fructofuranose 6-phosphate(2-)  (intracellular)
   Genes: MHP7448_0111 or MetaCyc_GHZR_121_MONOMER
   KEGG R00756, R04779

12. alpha-D-Glucose 6-phosphate ketol-isomerase, EC 5.3.1.9
   beta-D-fructofuranose 6-phosphate(2-) ⇌ alpha-D-glucose 6-phosphate(2-)  (intracellular)
   Genes: MHP7448_0531 or MetaCyc_GHZR_552_MONOMER
   KEGG R02740

13. alpha-D-Glucose 6-phosphate ketol-isomerase, EC 5.1.3.15, 5.3.1.9
   alpha-D-glucose 6-phosphate(2-) ⇌ beta-D-glucose 6-phosphate(2-)  (intracellular)
   Genes: MHP7448_0531
   KEGG R02739

14. D-Fructose-1,6-bisphosphate 1-phosphohydrolase, EC 3.1.3.11
   H2O + D-fructofuranose 1,6-bisphosphate(4-) ⇌ beta-D-fructofuranose 6-phosphate(2-) + phosphate  (intracellular)
   Genes: MHP7448_0111
   KEGG R00762, R04780

15. ADP:D-fructose-6-phosphate 1-phosphotransferase, EC 2.7.1.146
   H(+) + AMP + D-fructofuranose 1,6-bisphosphate(4-) ⇌ ADP + beta-D-fructofuranose 6-phosphate(2-)  (intracellular)
   Genes: MHP7448_0111
   KEGG R05805, R09084